One subsystem of AGORA2 Staphylococcus aureus M0294, a genome-scale metabolic model of Staphylococcus aureus M0294, version 2.01: 9 reactions and 6 genes.

reaction | equation | compartment | EC | gene rule | PMID
acetyl-CoA C-acyltransferase (butanoyl-CoA) (r) | Acetyl-CoA + Butanoyl-CoA <=> 3-Oxohexanoyl-CoA + CoA | cytosol | 2.3.1.16 | (I890_RS09105 or I890_RS09700 or I890_RS10925) or (I890_RS10925 or I890_RS09700) | -
acetyl-CoA C-acyltransferase (hexanoyl-CoA) (r) | Acetyl-CoA + Hexanoyl-CoA (n-C6:0CoA) <=> 3-Oxooctanoyl-CoA + CoA | cytosol | 2.3.1.16 | I890_RS09700 or I890_RS09105 or I890_RS10925 | -
acetyl-CoA C-acyltransferase (octanoyl-CoA) (r) | Acetyl-CoA + Octanoyl-CoA (n-C8:0CoA) <=> 3-Oxodecanoyl-CoA + CoA | cytosol | 2.3.1.16 | I890_RS09700 or I890_RS09105 or I890_RS10925 | -
acetyl-CoA C-acyltransferase (decanoyl-CoA) (r) | Acetyl-CoA + Decanoyl-CoA (n-C10:0CoA) <=> 3-Oxododecanoyl-CoA + CoA | cytosol | 2.3.1.16 | I890_RS10925 or I890_RS09700 or I890_RS09105 | -
acetyl-CoA C-acyltransferase (dodecanoyl-CoA) (r) | Acetyl-CoA + Dodecanoyl-CoA (n-C12:0CoA) <=> 3-Oxotetradecanoyl-CoA + CoA | cytosol | 2.3.1.16 | I890_RS10925 or I890_RS09700 or I890_RS09105 | -
acetyl-CoA C-acyltransferase (tetradecanoyl-CoA) (r) | Acetyl-CoA + Tetradecanoyl-CoA (n-C14:0CoA) <=> 3-oxopalmitoyl-CoA(4-) + CoA | cytosol | 2.3.1.16 | I890_RS09105 or I890_RS09700 or I890_RS10925 | -
Acetyl Coenzyme A Carboxylase | Acetyl-CoA + ATP + Bicarbonate => ADP + H+ + Malonyl-CoA + phosphate | cytosol | 6.4.1.2 | I890_RS16150 or I890_RS16155 | -
Malonyl Coenzyme A-Acp Transacylase | acyl carrier protein + Malonyl-CoA <=> CoA + Malonyl-[acyl-carrier protein] | cytosol | 2.3.1.85 | I890_RS13985 | -
Acetyl Coenzyme A Acp Transacylase | acyl carrier protein + Acetyl-CoA <=> Acetyl-ACP + CoA | cytosol | 2.3.1.38 | - | -

Genes: I890_RS09105, I890_RS09700, I890_RS10925, I890_RS16150, I890_RS16155, I890_RS13985

Subsystem: Fatty acid oxidation